# Phosphatidylethanolamine Biosynthesis PE(18:3(6Z,9Z,12Z)/20:3(5Z,8Z,11Z)) (SMP0082466, PW083484)

Organism: Bos taurus
Category: Metabolite Pathway / Metabolic
Propagated by homology from SMP0015331

## Summary
Phosphatidylethanolamines (PE) are a class of phospholipids that incorporate a phosphoric acid headgroup into a diacylglycerol backbone. They are the second most abundant phospholipid in eukaryotic cell membranes, and contrary to phosphatidylcholine, it is concentrated with phosphatidylserine in the cell membrane's inner leaflet. In the visualization, all enzymes that are dark green in colour are membrane-localized. The first pathway synthesizes phosphatidylethanolamine from ethanolamine via the Kennedy pathway. First, the cytosol-localized enzyme choline/ethanolamine kinase catalyzes the conversion of choline into phosphocholine. Second, choline-phosphate cytidylyltransferase, localized to the endoplasmic reticulum membrane, catalyzes the conversion of phosphocholine to CDP-choline. Last, choline/ethanolaminephosphotransferase catalyzes phosphatidylcholine biosynthesis from CDP-choline. It requires either magnesium or manganese ions as cofactors. Phosphatidylethanolamine is also synthesized from phosphatidylserine at the mitochondrial inner membrane by phosphatidylserine decarboxylase. Phosphatidylserine, itself, is synthesized using a base-exchange reaction with phosphatidylcholine. This reaction is catalyzed by phosphatidylserine synthase which is located in the endoplasmic reticulum membrane.

## Proteins
Phosphatidylserine decarboxylase proenzyme, mitochondrial (PISD, Q58DH2); Ethanolamine-phosphate cytidylyltransferase (PCYT2, Q5EA75); Choline kinase alpha (CHKA, F1MI39); Phosphatidylserine synthase 1 (PTDSS1, Q2KHY9); Ethanolaminephosphotransferase 1 (SELENOI, Q17QM4)

## Metabolites
Adenosine diphosphate; Adenosine triphosphate; CDP-Ethanolamine; Carbon dioxide; Choline; Cytidine monophosphate; Cytidine triphosphate; DG(18:3(6Z,9Z,12Z)/20:3(5Z,8Z,11Z)/0:0); Ethanolamine; Hydrogen Ion; L-Serine; O-Phosphoethanolamine; PC(18:3(6Z,9Z,12Z)/20:3(5Z,8Z,11Z)); PE(18:3(6Z,9Z,12Z)/20:3(5Z,8Z,11Z)); PS(18:3(6Z,9Z,12Z)/20:3(5Z,8Z,11Z)); Pyrophosphate

## Reactions
1. PC(18:3(6Z,9Z,12Z)/20:3(5Z,8Z,11Z)) + L-Serine => PS(18:3(6Z,9Z,12Z)/20:3(5Z,8Z,11Z)) + Choline; catalyst: Phosphatidylserine synthase 1 (PTDSS1); EC 2.7.8.-
2. Transport: PS(18:3(6Z,9Z,12Z)/20:3(5Z,8Z,11Z)) [Endoplasmic Reticulum Membrane] => PS(18:3(6Z,9Z,12Z)/20:3(5Z,8Z,11Z)) [Mitochondrial Inner Membrane]
3. PS(18:3(6Z,9Z,12Z)/20:3(5Z,8Z,11Z)) => Carbon dioxide + PE(18:3(6Z,9Z,12Z)/20:3(5Z,8Z,11Z)); catalyst: Phosphatidylserine decarboxylase proenzyme, mitochondrial (PISD)
4. Transport: PE(18:3(6Z,9Z,12Z)/20:3(5Z,8Z,11Z)) [Endoplasmic Reticulum Membrane] => PE(18:3(6Z,9Z,12Z)/20:3(5Z,8Z,11Z)) [Mitochondrial Inner Membrane]
5. Ethanolamine + Adenosine triphosphate => Adenosine diphosphate + Hydrogen Ion + O-Phosphoethanolamine; catalyst: Choline kinase alpha (CHKA); EC 2.7.1.82
6. Cytidine triphosphate + O-Phosphoethanolamine => CDP-Ethanolamine + Pyrophosphate; catalyst: Ethanolamine-phosphate cytidylyltransferase (PCYT2); EC 2.7.7.14
7. DG(18:3(6Z,9Z,12Z)/20:3(5Z,8Z,11Z)/0:0) + CDP-Ethanolamine => Cytidine monophosphate + PE(18:3(6Z,9Z,12Z)/20:3(5Z,8Z,11Z)); catalyst: Ethanolaminephosphotransferase 1 (SELENOI)

## Linked pathways
Phosphatidylcholine Biosynthesis via PC(18:3(6Z,9Z,12Z)/20:3(5Z,8Z,11Z))

## References
PMID 19393038, PMID 16305752, PMID 6859873